One subsystem of AGORA2 Helicobacter pylori Hp P 25d, a genome-scale metabolic model of Helicobacter pylori Hp P 25d, version 2.01: 9 reactions and 11 genes.
Reactions are grouped by the subsystem they have in other AGORA2 strains.

reaction | equation | compartment | EC | gene rule | PMID
Carbamoyl-Phosphate Synthase (Glutamine-Hydrolysing) | 2 ATP + L-glutamine + Water + Bicarbonate -> 2 ADP + Carbamoyl phosphate + L-glutamate + 2 proton + hydrogenphosphate | cytoplasm | 6.3.5.5 | 992112.3.1318_1.peg or 992112.3.600_4.peg | -
aspartate carbamoyltransferase | L-aspartate + Carbamoyl phosphate -> N-Carbamoyl-L-aspartate + proton + hydrogenphosphate | cytoplasm | 2.1.3.2 | 992112.3.1531_5.peg | -
Dihydroorotase | (S)-dihydroorotate + Water <-> N-Carbamoyl-L-aspartate + proton | cytoplasm | 3.5.2.3 | 992112.3.964_6.peg | -
CTP Synthase (Glutamine) | ATP + L-glutamine + Water + UTP -> ADP + CTP + L-glutamate + 2 proton + hydrogenphosphate | cytoplasm | 6.3.4.2 | 992112.3.1549_19.peg | -
dihydoorotic acid dehydrogenase (quinone8) | (S)-dihydroorotate + Ubiquinone-8 -> Orotate + Ubiquinol-8 | cytoplasm | 1.3.5.2 | 992112.3.1456_7.peg | -
Orotidine-5-phosphate pyrophosphate phosphoribosyltransferase | Orotate + 5-Phospho-alpha-D-ribose 1-diphosphate -> Orotidine 5-phosphate + Diphosphate | cytoplasm | 2.4.2.10 | 992112.3.576_13.peg | -
Orotidine-5-Phosphate Decarboxylase | proton + Orotidine 5-phosphate -> Carbon dioxide + UMP | cytoplasm | 4.1.1.23 | 992112.3.224_14.peg | -
dihydroorotic acid (menaquinone-8) | (S)-dihydroorotate + Menaquinone 8 -> Menaquinol 8 + Orotate | cytoplasm | 1.3.5.2 | 992112.3.1456_7.peg | -
yUMP synthetase | alpha-D-Ribose 5-phosphate + uracil <-> Water + Pseudouridine 5-phosphate | cytoplasm | 4.2.1.70 | (unknown gene and AYS40_RS03850) or unknown genes and AYS40_RS05500 and unknown genes and AYS40_RS00275) | -

Subsystem: Pyrimidine synthesis